Cardiolipin Biosynthesis CL(a-13:0/a-25:0/i-16:0/i-12:0)[rac] (SMP0425763)

Organism: Mus musculus
Category: Metabolite Pathway / Metabolic

Summary
Cardiolipin (CL) is an important component of the inner mitochondrial membrane where it constitutes about 20% of the total lipid composition. It is essential for the optimal function of numerous enzymes that are involved in mitochondrial energy metabolism (Wikipedia). Cardiolipin biosynthesis occurs mainly in the mitochondria, but there also exists an alternative synthesis route for CDP-diacylglycerol that takes place in the endoplasmic reticulum. This second route may supplement this pathway. All membrane-localized enzymes are coloured dark green in the image. First, dihydroxyacetone phosphate (or glycerone phosphate) from glycolysis is used by the cytosolic enzyme glycerol-3-phosphate dehydrogenase [NAD(+)] to synthesize sn-glycerol 3-phosphate. Second, the mitochondrial outer membrane enzyme glycerol-3-phosphate acyltransferase esterifies an acyl-group to the sn-1 position of sn-glycerol 3-phosphate to form 1-acyl-sn-glycerol 3-phosphate (lysophosphatidic acid or LPA). Third, the enzyme 1-acyl-sn-glycerol-3-phosphate acyltransferase converts LPA into phosphatidic acid (PA or 1,2-diacyl-sn-glycerol 3-phosphate) by esterifying an acyl-group to the sn-2 position of the glycerol backbone. PA is then transferred to the inner mitochondrial membrane to continue cardiolipin synthesis. Fourth, magnesium-dependent phosphatidate cytidylyltransferase catalyzes the conversion of PA into CDP-diacylglycerol. Fifth, CDP-diacylglycerol--glycerol-3-phosphate 3-phosphatidyltransferase synthesizes phosphatidylglycerophosphate (PGP). Sixth, phosphatidylglycerophosphatase and protein-tyrosine phosphatase dephosphorylates PGP to form phosphatidylglycerol (PG). Last, cardiolipin synthase catalyzes the synthesis of cardiolipin by transferring a phosphatidyl group from a second CDP-diacylglycerol to PG. It requires a divalent metal cation cofactor.

Reactions among these elements
1. Dihydroxyacetone phosphate + NADH => Glycerol 3-phosphate + NAD; catalysed by Glycerol-3-phosphate dehydrogenase [NAD(+)], cytoplasmic (Gpd1)
2. Anteisotridecanoyl-CoA + Glycerol 3-phosphate => Coenzyme A + LysoPA(a-13:0/0:0); catalysed by Glycerol-3-phosphate acyltransferase
3. LysoPA(a-13:0/0:0) + Anteisopentacosanoyl-CoA => PA(a-13:0/a-25:0) + Coenzyme A; catalysed by 1-Acyl-sn-glycerol-3-phosphate acyltransferase epsilon
4. Cytidine triphosphate + PA(a-13:0/a-25:0) => Pyrophosphate + CDP-DG(a-13:0/a-25:0); catalysed by Phosphatidate cytidylyltransferase 2
5. CDP-DG(a-13:0/a-25:0) + Glycerol 3-phosphate => PGP(a-13:0/a-25:0) + Cytidine monophosphate; catalysed by CDP-diacylglycerol--glycerol-3-phosphate 3-phosphatidyltransferase, mitochondrial

Proteins
Glycerol-3-phosphate dehydrogenase [NAD(+)], cytoplasmic (Gpd1, P13707); Glycerol-3-phosphate dehydrogenase [NAD(+)], cytoplasmic (Gpd1, Q5DTS5); 1-Acyl-sn-glycerol-3-phosphate acyltransferase epsilon (Agpat5, Q9D1E8); 1-acyl-sn-glycerol-3-phosphate acyltransferase epsilon (Agpat5, Q8CGN6); Phosphatidate cytidylyltransferase 2 (Cds2, Q99L43); Phosphatidate cytidylyltransferase 2 (Cds2, Q6NSU1); CDP-diacylglycerol--glycerol-3-phosphate 3-phosphatidyltransferase, mitochondrial (Pgs1, Q8BHF7); CDP-diacylglycerol--glycerol-3-phosphate 3-phosphatidyltransferase, mitochondrial (Pgs1, Q8R4R7); Phosphatidylglycerophosphatase and protein-tyrosine phosphatase 1 (Ptpmt1, Q66GT5); Phosphatidylglycerophosphatase and protein-tyrosine phosphatase 1 (Ptpmt1, Q9D622); Glycerol-3-phosphate acyltransferase; Cardiolipin synthase

Genes in the diagram
Gpam, Crls1

Metabolites
Anteisopentacosanoyl-CoA; Anteisotridecanoyl-CoA; CDP-DG(a-13:0/a-25:0); CDP-DG(i-16:0/i-12:0); Coenzyme A; Cytidine monophosphate; Cytidine triphosphate; Dihydroxyacetone phosphate; Glycerol 3-phosphate; Hydrogen Ion; LysoPA(a-13:0/0:0); NAD; NADH; PA(a-13:0/a-25:0); PG(16:0/16:0); PGP(a-13:0/a-25:0); Phosphate; Pyrophosphate; Water

References
PMID 3027100, PMID 3755721, PMID 3015943, PMID 1721057, PMID 16682971, PMID 16141072